One subsystem of Oscillatoria-nigro-viridis (paromita98/RECONSTRUCTION-OF-GENOME-SCALE-METABOLIC-MODEL), a genome-scale metabolic model of an organism or community that the file does not name: 4 reactions and 1 gene.

reaction | equation | compartment | EC | gene rule | PMID
3-hydroxy-3-(4-methylpent-3-en-1-yl)glutaryl-CoA acetate-lyase (7-methyl-3-oxooct-6-enoyl-CoA-forming) | 3-Hydroxy-3-(4-methylpent-3-en-1-yl)glutaryl-CoA ⇌ Acetate + 7-Methyl-3-oxo-6-octenoyl-CoA | cytosol | 4.1.3.4 | - | -
Acetate:CoA ligase (AMP-forming) | ATP + CoA + Acetate → PPi + H+ + AMP + Acetyl-CoA | cytosol | 6.2.1.1 | NC_019729_1_1915215_1913272 | -
ATP:acetate adenylyltransferase | ATP + Acetate → PPi + Acetyl adenylate | cytosol | 6.2.1.1 | NC_019729_1_1915215_1913272 | -
acetyl adenylate:CoA acetyltransferase | CoA + Acetyl adenylate → H+ + AMP + Acetyl-CoA | cytosol | 6.2.1.1 | NC_019729_1_1915215_1913272 | -

Subsystem: cis-genanyl-CoA degradation